Nucleotide sugar metabolism in Clostridioides difficile 70 100 2010
Subsystem of AGORA2 Clostridioides difficile 70 100 2010, a genome-scale metabolic model of Clostridioides difficile 70 100 2010, version 2.01. It holds 3 reactions and 6 genes.

- CDP-3,6-dideoxy-D-glucose <-> CDP-3,6-dideoxy-D-mannose in the cytosol. CDP-3,6-dideoxy-D-glucose 2-epimerase, encoded by HMPREF9945_RS09790 or wecB [WP_003437003.1].
- dTTP + D-Glucose 1-phosphate + H+ -> dTDP-glucose(2-) + Diphosphate in the cytosol. Glucose-1-Phosphate Thymidylyltransferase (EC 2.7.7.24), encoded by HMPREF9945_RS11925 or rfbA [WP_003436059.1].
- dTDP-glucose(2-) -> dTDP-4-dehydro-6-deoxy-alpha-D-glucose(2-) + H2O in the cytosol. DTDPglucose 4, 6-Dehydratase (EC 4.2.1.46), encoded by rfbB [WP_021358779.1] or HMPREF9945_RS11935.